Selenocompound metabolism in Mesorhizobium australicum (strain LMG 24608 / HAMBI 3006 / WSM2073)
Subsystem of Path2Models BMID000000142182, a genome-scale metabolic model of Mesorhizobium australicum (strain LMG 24608 / HAMBI 3006 / WSM2073). It holds 9 reactions and 12 genes.
The model assigns no subsystems; reactions are grouped by the KEGG pathway of their KEGG reaction, so a group may be only a fragment of its pathway. Arrows are two-way because the pipeline did not curate directions.

1. Hydrogen selenide:NADP+ oxidoreductase (MNXR15372_i), EC 1.8.1.2, 1.8.1.9
   2 H(+) + 3 H2O + 3 NADP(+) + hydrogen selenide ⇌ 5 H(+) + selenous acid + 3 NADPH  (intracellular)
   Genes: MESAU_RS03680 or trxB or MESAU_RS12550 or MESAU_RS19045

2. L-selenocysteine selenide-lyase (L-alanine-forming) (MNXR57189_i), EC 4.4.1.16
   H(+) + L-alanine zwitterion + an oxidized electron acceptor + hydrogen selenide ⇌ AH2 + L-selenocysteine zwitterion  (intracellular)
   Genes: MESAU_RS21680

3. ATP:selenate adenylyltransferase (MNXR55908_i), EC 2.7.7.4
   2 H(+) + selenic acid + ATP ⇌ 2 H(+) + diphosphate(3-) + adenosine 5'-phosphoselenate  (intracellular)
   Genes: cysN or cysD

4. Selenomethionine:tRNAMet ligase (AMP-forming) (MNXR59708_i), EC 6.1.1.10
   diphosphate(3-) + AMP + Sem-tRNA(Met) ⇌ L-selenomethionine + ATP + tRNA(Met)  (intracellular)
   Genes: metG

5. 5-methyltetrahydropteroyltri-L-glutamate:L-selenohomocysteine Se-methyltransferase (MNXR61122_i), EC 2.1.1.13, 2.1.1.14
   5 H(+) + L-selenomethionine + tetrahydropteroyltri-L-glutamate(4-) ⇌ 5 H(+) + selenohomocysteine + 5-methyltetrahydropteroyltri-L-glutamate(4-)  (intracellular)
   Genes: MESAU_RS17735 or bmt

6. Selenocystathionine L-homocysteine-lyase (deaminating) (MNXR15847_i), EC 4.4.1.8
   2 H(+) + NH4(+) + pyruvate + selenohomocysteine ⇌ 2 H(+) + L-selenocystathionine + H2O  (intracellular)
   Genes: MESAU_RS22990

7. Se-methyl-L-selenocysteine methaneselenol-lyase (deaminating; pyruvate-forming) (MNXR61123_i), EC 4.4.1.16
   H2O + Se-methyl-L-selenocysteine zwitterion ⇌ NH4(+) + pyruvate + methylselenol  (intracellular)
   Genes: MESAU_RS21680

8. methaneselenol:NADP+ oxidoreductase (MNXR61128_i), EC 1.8.1.9
   2 H2O + 2 NADP(+) + methylselenol ⇌ 2 H(+) + Methylselenic acid + 2 NADPH  (intracellular)
   Genes: MESAU_RS03680 or trxB or MESAU_RS12550 or MESAU_RS19045

9. selenophosphate:L-seryl-tRNASec selenium transferase (MNXR55909_i), EC 2.9.1.1
   H(+) + phosphate + L-selenocysteinyl-tRNA(Sec) ⇌ selenophosphate + L-seryl-tRNA(Sec)  (intracellular)
   Genes: MESAU_RS06855